Path2Models BMID000000141385: Riboflavin metabolism
Organism: Campylobacter fetus subsp. fetus (strain 82-40)
9 reactions and 6 genes.
The model assigns no subsystems; reactions are grouped by the KEGG pathway of their KEGG reaction, so a group may be only a fragment of its pathway. Arrows are two-way because the pipeline did not curate directions.

1. ATP:FMN adenylyltransferase (MNXR55426_i), EC 2.7.7.2
   H(+) + ATP + flavin mononucleotide <-> diphosphate(3-) + FAD  (intracellular)
   Genes: CFF8240_1110

2. GTP 7,8-8,9-dihydrolase (diphosphate-forming) (MNXR2835_i), EC 3.5.4.25
   3 H2O + GTP <-> 2 H(+) + diphosphate(3-) + formate + 2,5-diamino-4-hydroxy-6-(5-phosphonatoribosylamino)pyrimidine(3-)  (intracellular)
   Genes: CFF8240_0999 or CFF8240_1575

3. 2,5-Diamino-6-hydroxy-4-(5-phosphoribosylamino)-pyrimidine 2-aminohydrolase (MNXR1583_i), EC 3.5.4.26
   H(+) + H2O + 2,5-diamino-4-hydroxy-6-(5-phosphonatoribosylamino)pyrimidine(3-) <-> NH4(+) + 5-amino-6-(5-phospho-D-ribosylamino)uracil  (intracellular)
   Genes: CFF8240_1488

4. 5-amino-6-(5-phosphoribitylamino)uracil:NADP+ 1'-oxidoreductase (MNXR745_i), EC 1.1.1.193
   H(+) + 5-amino-6-(5-phospho-D-ribosylamino)uracil + NADPH <-> 5-amino-6-(5-phospho-D-ribitylamino)uracil + NADP(+)  (intracellular)
   Genes: CFF8240_1488

5. D-ribulose 5-phosphate formate-lyase (L-3,4-dihydroxybutan-2-one 4-phosphate-forming) (MNXR55201_i), EC 4.1.99.12
   H(+) + 1-deoxy-L-glycero-tetrulose 4-phosphate + formate <-> D-ribulose 5-phosphate(2-)  (intracellular)
   Genes: CFF8240_0999

6. ATP:riboflavin 5'-phosphotransferase (MNXR55877_i), EC 2.7.1.26
   H(+) + flavin mononucleotide + ADP <-> riboflavin + ATP  (intracellular)
   Genes: CFF8240_1110

7. 6,7-Dimethyl-8-(1-D-ribityl)lumazine:6,7-dimethyl-8-(1-D-ribityl)lumazine 2,3-butanediyltransferase (MNXR4584_i), EC 2.5.1.9
   H(+) + riboflavin + 5-amino-6-(D-ribitylamino)uracil <-> H(+) + 2 6,7-dimethyl-8-(1-D-ribityl)lumazine  (intracellular)
   Genes: CFF8240_1445

8. 5-amino-6-(D-ribitylamino)uracil butanedionetransferase (MNXR55878_i), EC 2.5.1.78, 2.5.1.9
   H(+) + 6,7-dimethyl-8-(1-D-ribityl)lumazine + 2 H2O + phosphate <-> H(+) + 1-deoxy-L-glycero-tetrulose 4-phosphate + 5-amino-6-(D-ribitylamino)uracil  (intracellular)
   Genes: CFF8240_1334

9. CTP:riboflavin 5'-phosphotransferase (MNXR57281_i), EC 2.7.1.161
   H(+) + CDP + flavin mononucleotide <-> riboflavin + CTP(3-)  (intracellular)
   Genes: CFF8240_1110

Genes: CFF8240_0999, CFF8240_1110, CFF8240_1575, CFF8240_1488, CFF8240_1334, CFF8240_1445